# De Novo Triacylglycerol Biosynthesis TG(22:0/22:0/22:6(4Z,7Z,10Z,13Z,16Z,19Z)) (SMP0068245, PW069255)

Organism: Mus musculus
Category: Metabolic
Propagated by homology from PW020484

## Summary
A triglyceride (TG, triacylglycerol, TAG, or triacylglyceride) is an ester derived from glycerol and three fatty acids. Triglycerides are the main constituents of body fat in humans and other animals, as well as vegetable fat. They are also present in the blood to enable the bidirectional transference of adipose fat and blood glucose from the liver, and are a major component of human skin oils (Wikipedia). De novo biosynthesis of triglycerides is also known as the phosphatidic acid pathway, and it is mainly associated with the liver and adipose tissue. All membrane-localized enzymes are coloured dark green in the image. First, dihydroxyacetone phosphate (or glycerone phosphate) from glycolysis is used by the cytosolic enzyme glycerol-3-phosphate dehydrogenase [NAD(+)] to synthesize sn-glycerol 3-phosphate. Second, the mitochondrial outer membrane enzyme glycerol-3-phosphate acyltransferase esterifies an acyl-group to the sn-1 position of sn-glycerol 3-phosphate to form 1-acyl-sn-glycerol 3-phosphate (lysophosphatidic acid or LPA). The next three steps are localized to the endoplasmic reticulum membrane. The enzyme 1-acyl-sn-glycerol-3-phosphate acyltransferase converts LPA into phosphatidic acid (1,2-diacyl-sn-glycerol 3-phosphate) by esterifying an acyl-group to the sn-2 position of the glycerol backbone. Next, magnesium-dependent phosphatidate phosphatase catalyzes the conversion of phosphatidic acid into diacylglycerol. Last, the enzyme diacylglycerol O-acyltransferase synthesizes triacylglycerol from diacylglycerol and a fatty acyl-CoA.

## Reactions and transport
1. NADH + Dihydroxyacetone phosphate + Hydrogen Ion => NAD + Glycerol 3-phosphate; enzyme: Glycerol-3-phosphate dehydrogenase [NAD(+)], cytoplasmic (Gpd1)
2. Docosanoyl-CoA + Glycerol 3-phosphate => Coenzyme A + LPA(22:0/0:0); enzyme: Glycerol-3-phosphate acyltransferase 1, mitochondrial (Gpam)
3. Transport: LPA(22:0/0:0) [Mitochondrial Outer Membrane] => LPA(22:0/0:0) [Endoplasmic Reticulum Membrane]
4. Docosanoyl-CoA + LPA(22:0/0:0) => Coenzyme A + PA(22:0/22:0); enzyme: 1-acyl-sn-glycerol-3-phosphate acyltransferase beta (Agpat2)
5. PA(22:0/22:0) + Water => DG(22:0/22:0/0:0) + Phosphate; enzyme: Phosphatidate phosphatase LPIN1 (Lpin1)
6. Docosahexaenoyl-CoA + DG(22:0/22:0/0:0) => Coenzyme A + TG(22:0/22:0/22:6(4Z,7Z,10Z,13Z,16Z,19Z)); enzyme: Diacylglycerol O-acyltransferase 1 (Dgat1)

## Linked pathways
Glycolysis via Dihydroxyacetone phosphate

## Proteins
Diacylglycerol O-acyltransferase 1 (Dgat1, Q9Z2A7); Glycerol-3-phosphate acyltransferase 1, mitochondrial (Gpam, Q61586); Phosphatidate phosphatase LPIN1 (Lpin1, Q91ZP3); 1-acyl-sn-glycerol-3-phosphate acyltransferase beta (Agpat2, Q8K3K7); Glycerol-3-phosphate dehydrogenase [NAD(+)], cytoplasmic (Gpd1, P13707)

## Metabolites
Coenzyme A; DG(22:0/22:0/0:0); Dihydroxyacetone phosphate; Docosahexaenoyl-CoA; Docosanoyl-CoA; Glycerol 3-phosphate; Hydrogen Ion; LPA(22:0/0:0); NAD; NADH; PA(22:0/22:0); Phosphate; TG(22:0/22:0/22:6(4Z,7Z,10Z,13Z,16Z,19Z)); Water

## References
PMID 8944226